Cardiolipin Biosynthesis CL(18:0/20:3(11Z,14Z,17Z)/18:0/14:0) (SMP0213219)

Organism: Homo sapiens
Category: Metabolite Pathway / Metabolic

Summary
Cardiolipin (CL) is an important component of the inner mitochondrial membrane where it constitutes about 20% of the total lipid composition. It is essential for the optimal function of numerous enzymes that are involved in mitochondrial energy metabolism (Wikipedia). Cardiolipin biosynthesis occurs mainly in the mitochondria, but there also exists an alternative synthesis route for CDP-diacylglycerol that takes place in the endoplasmic reticulum. This second route may supplement this pathway. All membrane-localized enzymes are coloured dark green in the image. First, dihydroxyacetone phosphate (or glycerone phosphate) from glycolysis is used by the cytosolic enzyme glycerol-3-phosphate dehydrogenase [NAD(+)] to synthesize sn-glycerol 3-phosphate. Second, the mitochondrial outer membrane enzyme glycerol-3-phosphate acyltransferase esterifies an acyl-group to the sn-1 position of sn-glycerol 3-phosphate to form 1-acyl-sn-glycerol 3-phosphate (lysophosphatidic acid or LPA). Third, the enzyme 1-acyl-sn-glycerol-3-phosphate acyltransferase converts LPA into phosphatidic acid (PA or 1,2-diacyl-sn-glycerol 3-phosphate) by esterifying an acyl-group to the sn-2 position of the glycerol backbone. PA is then transferred to the inner mitochondrial membrane to continue cardiolipin synthesis. Fourth, magnesium-dependent phosphatidate cytidylyltransferase catalyzes the conversion of PA into CDP-diacylglycerol. Fifth, CDP-diacylglycerol--glycerol-3-phosphate 3-phosphatidyltransferase synthesizes phosphatidylglycerophosphate (PGP). Sixth, phosphatidylglycerophosphatase and protein-tyrosine phosphatase dephosphorylates PGP to form phosphatidylglycerol (PG). Last, cardiolipin synthase catalyzes the synthesis of cardiolipin by transferring a phosphatidyl group from a second CDP-diacylglycerol to PG. It requires a divalent metal cation cofactor.

Reactions among these elements
1. Dihydroxyacetone phosphate + NADH => Glycerol 3-phosphate + NAD; enzyme: Glycerol-3-phosphate dehydrogenase [NAD(+)], cytoplasmic (GPD1)

Proteins
Glycerol-3-phosphate dehydrogenase [NAD(+)], cytoplasmic (GPD1, P21695)

Metabolites
Dihydroxyacetone phosphate; Glycerol 3-phosphate; Hydrogen Ion; NAD; NADH

References
PMID 16678169, PMID 21173190, PMID 22409430, PMID 16460752, PMID 24549054, PMID 7772607, PMID 14702039, PMID 17974005